One subsystem of SRR9220787.asm1 (Gibbons-Lab/2021_microbiome_course_data), a genome-scale metabolic model of an organism or community that the file does not name: 20 reactions and 38 genes.
The model file names no subsystems; reactions are grouped by the subsystem or pathway that their identifiers have in BiGG, VMH, KEGG or MetaCyc, so a group may be only a fragment of its pathway.

1. 3-sulfino-alanine transaminase (irreversible), EC 2.6.1.1
   3-Sulfino-L-alanine + 2-Oxoglutarate + H+ <-> 3-Sulfinopyruvate + L-Glutamate  (cytosol)
   Genes: k141_121_85 or k141_168_31 or k141_70_6
   MetaNetX MNXR94980

2. Alanyl aminopeptidase (cys-gly), EC 3.4.11.1, 3.4.11.2, 3.4.11.23, 3.4.13.-, 3.4.13.18
   Cys Gly + H2O -> L-Cysteine + Glycine  (cytosol)
   Genes: k141_142_119 or k141_142_247 or k141_142_254 or k141_26_127 or k141_70_2 or k141_77_17 or (k141_130_27 and k141_26_127)
   Rhea 28783, 28784; KEGG R00899; MetaNetX MNXR95828

3. Cysteine Desulfhydrase, EC 4.4.1.1, 4.4.1.28, 4.4.1.8
   L-Cysteine + H2O -> Hydrogen sulfide + Ammonium + Pyruvate  (cytosol)
   Genes: k141_173_16 or k141_72_10 or k141_75_94 or k141_76_51 or k141_86_40
   Rhea 24931, 24932; KEGG R00782; MetaNetX MNXR96994

4. Cysteine synthase, EC 2.5.1.47, 2.5.1.65
   O-Acetyl-L-serine + Hydrogen sulfide -> Acetate + L-Cysteine + H+  (cytosol)
   Genes: k141_142_141 or k141_142_147
   Rhea 14829, 14830; KEGG R00897; MetaNetX MNXR97007

5. Cysteine desulfurase
   L-Cysteine <-> L-Alanine + Sulfur  (cytosol)
   Genes: k141_142_254
   MetaNetX MNXR138195

6. Cysteine transaminase, EC 2.6.1.1, 2.6.1.3
   2-Oxoglutarate + L-Cysteine -> L-Glutamate + Mercaptopyruvate  (cytosol)
   Genes: k141_121_85 or k141_142_38 or k141_168_31 or k141_185_76 or k141_70_6
   Rhea 17441, 17442; KEGG R00895, R00896; MetaNetX MNXR96990

7. 3-mercaptopyruvate sulfurtransferase, EC 2.8.1.2
   Hydrogen cyanide + Mercaptopyruvate -> H+ + Pyruvate + Thiocyanate  (cytosol)
   Genes: k141_142_244 or k141_163_142
   Rhea 21740, 21741; KEGG R03106; MetaNetX MNXR138585

8. Cysteine synthase, EC 2.5.1.47, 2.5.1.65
   O-Acetyl-L-serine + Hydrogen sulfide -> Acetate + L-Cysteine + H+  (cytosol)
   Genes: k141_142_141
   Rhea 14829, 14830; KEGG R00897; MetaNetX MNXR97007

9. ASPA2
   3-Sulfino-L-alanine + 2-Oxoglutarate + H+ -> 3-Sulfinopyruvate + L-Glutamate  (cytosol)
   Genes: k141_185_76

10. D-cysteine desulfhydrase, EC 4.4.1.15
   D-Cysteine + H2O -> Hydrogen sulfide + Ammonium + Pyruvate  (cytosol)
   Genes: k141_173_16
   Rhea 11268, 11269; KEGG R01874; MetaNetX MNXR96992

11. Sulfate adenyltransferase, EC 2.7.7.4
   ATP + GTP + H2O + Sulfate -> Adenosine 5'-phosphosulfate + GDP + Phosphate + Diphosphate  (cytosol)
   Genes: k141_43_94 and k141_43_95
   MetaNetX MNXR104241

12. Adenylyl-sulfate kinase, EC 2.7.1.25
   Adenosine 5'-phosphosulfate + ATP -> ADP + H+ + 3'-Phosphoadenylyl sulfate  (cytosol)
   Genes: k141_43_93 or k141_43_94 or (k141_43_94 and k141_43_95)
   Rhea 24152, 24153; KEGG R00509; MetaNetX MNXR95159

13. Phosphoadenylyl-sulfate reductase (thioredoxin), EC 1.8.4.8
   3'-Phosphoadenylyl sulfate + Reduced thioredoxin -> 2 H+ + Adenosine 3',5'-bisphosphate + Sulfite + Oxidized thioredoxin  (cytosol)
   Genes: k141_154_41 or k141_184_2 or k141_185_74 or k141_43_106 or k141_85_16 or (k141_154_41 and k141_43_106) or (k141_43_106 and k141_85_16)
   KEGG R02021; MetaNetX MNXR102376

14. 3',5'-bisphosphate nucleotidase, EC 3.1.3.7, 3.1.3.97
   H2O + Adenosine 3',5'-bisphosphate -> AMP + Phosphate  (cytosol)
   Genes: k141_26_170 or k141_43_87
   Rhea 10040, 10041; KEGG R00188; MetaNetX MNXR96321

15. Sulfite reductase (NADPH2), EC 1.8.1.2
   5 H+ + 3 Nicotinamide adenine dinucleotide phosphate - reduced + Sulfite -> 3 H2O + Hydrogen sulfide + 3 Nicotinamide adenine dinucleotide phosphate  (cytosol)
   Genes: k141_43_107 or k141_43_108 or (k141_43_107 and k141_43_108)
   Rhea 13801, 13802; KEGG R00858; MetaNetX MNXR104650

16. Phosphoadenylyl-sulfate reductase (glutaredoxin), EC 1.8.4.8
   Glutaredoxin (reduced) + 3'-Phosphoadenylyl sulfate -> Glutaredoxin (oxidized) + 2 H+ + Adenosine 3',5'-bisphosphate + Sulfite  (cytosol)
   Genes: k141_43_106 or k141_56_17 or k141_70_83 or k141_75_61 or (k141_43_106 and k141_56_17) or (k141_43_106 and k141_70_83) or (k141_43_106 and k141_75_61) or (k141_43_106 and k141_9_88)
   MetaNetX MNXR102377

17. Serine O-acetyltransferase, EC 2.3.1.30
   Acetyl-CoA + L-Serine <-> O-Acetyl-L-serine + Coenzyme A  (cytosol)
   Genes: k141_56_14
   Rhea 24560, 24561; KEGG R00586; MetaNetX MNXR104275

18. Cysteine synthase  Thiosulfate, EC 2.5.1.47, 2.5.1.49, 4.2.99.8
   O-Acetyl-L-serine + Reduced thioredoxin + Thiosulfate -> Acetate + L-Cysteine + H+ + Sulfite + Oxidized thioredoxin  (cytosol)
   Genes: k141_142_141 or k141_142_147
   KEGG R04859; MetaNetX MNXR95636

19. O-acetyl-L-serine sulfhydrylase, EC 2.5.1.47
   O-Acetyl-L-serine + Thiosulfate -> Acetate + S-Sulfo-L-cysteine  (cytosol)
   Genes: k141_142_141 or k141_142_147 or k141_72_10
   Rhea 30891, 30892; KEGG R03132; MetaNetX MNXR95415

20. S-sulfo-L-cysteine sulfite lyase
   2 Reduced glutathione + S-Sulfo-L-cysteine -> L-Cysteine + Oxidized glutathione + H+ + Sulfite  (cytosol)
   MetaNetX MNXR104299

Subsystem: Cysteine Metabolism